One subsystem of Path2Models BMID000000140510, a genome-scale metabolic model of Sulfobacillus acidophilus (strain TPY): 6 reactions and 4 genes.
The model assigns no subsystems; reactions are grouped by the KEGG pathway of their KEGG reaction, so a group may be only a fragment of its pathway. Arrows are two-way because the pipeline did not curate directions.

1. R07771, EC 2.7.7.63
   AMP + a [lipoyl-carrier protein] N6-lipoyl-L-lysine ⇌ lipoyl-AMP(1-) + apoprotein  (intracellular)
   Genes: TPY_0764 or TPY_3524

2. ATP:lipoate adenylyltransferase, EC 2.7.7.63
   H(+) + lipoate + ATP ⇌ diphosphate(3-) + lipoyl-AMP(1-)  (intracellular)
   Genes: TPY_0764 or TPY_3524

3. lipoyl-[acp]:protein N6-lipoyltransferase, EC 2.3.1.181
   holo-[acyl-carrier protein] + a [lipoyl-carrier protein] N6-lipoyl-L-lysine ⇌ Lipoyl-[acp] + apoprotein  (intracellular)
   Genes: TPY_3784

4. octanoyl-[acp]:sulfur sulfurtransferase, EC 2.8.1.8
   2 5'-deoxyadenosine + 2 L-methionine zwitterion + Lipoyl-[acp] ⇌ 2 S-adenosyl-L-methionine + 2 a sulfur acceptor + octanoyl-[acyl-carrier protein]  (intracellular)
   Genes: TPY_3785

5. protein N6-(octanoyl)lysine:sulfur sulfurtransferase, EC 2.8.1.8
   2 5'-deoxyadenosine + 2 L-methionine zwitterion + a [lipoyl-carrier protein] N6-lipoyl-L-lysine ⇌ 2 S-adenosyl-L-methionine + Protein N6-(octanoyl)lysine + 2 a sulfur acceptor  (intracellular)
   Genes: TPY_3785

6. octanoyl-[acp]:protein N6-octanoyltransferase, EC 2.3.1.181
   apoprotein + octanoyl-[acyl-carrier protein] ⇌ Protein N6-(octanoyl)lysine + holo-[acyl-carrier protein]  (intracellular)
   Genes: TPY_3784

Genes: TPY_3785, TPY_3784, TPY_0764, TPY_3524

Subsystem: Lipoic acid metabolism